TBhypo2152 (joshamilton/Hamilton_acI_2017), a genome-scale metabolic model of an organism or community that the file does not name: subsystems with one or two reactions
The model file names no subsystems; reactions are grouped by the subsystem or pathway that their identifiers have in BiGG, VMH, KEGG or MetaCyc, so a group may be only a fragment of its pathway.

Pentose and glucuronate interconversions
- D-Lyxulose ⇌ D-Xylulose5-phosphate in the cytosol. ATP:D-xylulose 5-phosphotransferase (EC 2.7.1.17), encoded by TBhypo2152_CDS_1473 or TBhypo2152_CDS_1075.

pentose phosphate pathway (oxidative branch) I
- D-glucose-6-phosphate ⇌ 6-phospho-D-glucono-1-5-lactone in the cytosol. D-Glucose-6-phosphate:NADP+ 1-oxoreductase (EC 1.1.1.363, 1.1.1.49), encoded by TBhypo2152_CDS_1674.

Methane metabolism
- D-fructose-6-phosphate ⇌ D-fructose-1,6-bisphosphate in the cytosol. ATP:D-fructose-6-phosphate 1-phosphotransferase (EC 2.7.1.11), encoded by TBhypo2152_CDS_1474.
- D-fructose-1,6-bisphosphate ⇌ Glycerone-phosphate + Glyceraldehyde3-phosphate in the cytosol. D-Fructose-1,6-bisphosphate D-glyceraldehyde-3-phosphate-lyase (EC 4.1.2.13), encoded by TBhypo2152_CDS_1740.

D-Glutamine and D-glutamate metabolism
- D-Glutamate + UDP-N-acetylmuramoyl-L-alanine → UDP-N-acetylmuramoyl-L-alanyl-D-glutamate in the cytosol. UDP-N-acetylmuramoyl-L-alanine:D-glutamate ligase(ADP-forming) (EC 6.3.2.9), encoded by TBhypo2152_CDS_1370.

superpathway of chorismate metabolism
- GTP → Formate + 7,8-Dihydroneopterin 3'-triphosphate in the cytosol. GTP 7,8-8,9-dihydrolase (EC 3.5.4.16), encoded by TBhypo2152_CDS_1799.

D-Alanine metabolism
- L-Alanine ⇌ D-Alanine in the cytosol. L-Alanine racemase (EC 5.1.1.1), encoded by TBhypo2152_CDS_1472.

Riboflavin metabolism
- Riboflavin ⇌ FMN in the cytosol. ATP:riboflavin 5'-phosphotransferase (EC 2.7.1.26), encoded by TBhypo2152_CDS_1582 and TBhypo2152_CDS_1582.
- ATP + FMN → FAD in the cytosol. ATP:FMN adenylyltransferase (EC 2.7.7.2), encoded by TBhypo2152_CDS_1582 and TBhypo2152_CDS_1582.

beta-Alanine metabolism
- beta-Alanine + Pantoate → PAN in the cytosol. Pantoate beta alanine ligase AMP forming (EC 6.3.2.1), encoded by TBhypo2152_CDS_1803.

Vitamin B6 metabolism
- Glyceraldehyde3-phosphate + D-Ribulose5-phosphate → Pyridoxal phosphate in the cytosol. rxn05144, encoded by TBhypo2152_CDS_909 or TBhypo2152_CDS_910.
- 4-(Phosphonooxy)-threonine ⇌ 2-Oxo-3-hydroxy-4-phosphobutanoate in the cytosol. O-Phospho-4-hydroxy-L-threonine:2-oxoglutarate aminotransferase (EC 2.6.1.52), encoded by TBhypo2152_CDS_1636.

Glycerolipid metabolism
- Glycerol ⇌ D-Glyceraldehyde in the cytosol. Glycerol:NAD+ oxidoreductase (EC 1.1.1.-, 1.1.1.1, 1.1.1.21), encoded by TBhypo2152_CDS_1068.
- D-Glyceraldehyde → Glycerate in the cytosol. D-Glyceraldehyde:NAD+ oxidoreductase (EC 1.2.1.3), encoded by TBhypo2152_CDS_1703.

Butanoate metabolism
- Acetoacetate → Acetoacetyl-CoA in the cytosol. Acetoacetate:CoA ligase (AMP-forming) (EC 6.2.1.16), encoded by TBhypo2152_CDS_1287 and unknown gene.

ophiobolin F biosynthesis
- Isopentenyldiphosphate + Geranylgeranyl diphosphate → pendp in the cytosol. GGTT (EC 2.5.1.81), encoded by TBhypo2152_CDS_1180.

Glutathione metabolism
- Cys-Gly ⇌ Glycine + L-Cysteine in the cytosol. membrane alanyl aminopeptidase (EC 3.4.11.1, 3.4.11.2, 3.4.11.23), encoded by TBhypo2152_CDS_1127 or TBhypo2152_CDS_1639 or (TBhypo2152_CDS_1145 or TBhypo2152_CDS_940).

superpathway of (Kdo)2-lipid A biosynthesis
- D-Arabinose5-phosphate ⇌ D-Ribulose5-phosphate in the cytosol. D-Arabinose-5-phosphate ketol-isomerase (EC 5.3.1.13), encoded by TBhypo2152_CDS_1782.

Carbon fixation in photosynthetic organisms
- D-fructose-6-phosphate + Glyceraldehyde3-phosphate ⇌ D-Xylulose5-phosphate + D-Erythrose4-phosphate in the cytosol. D-Fructose 6-phosphate:D-glyceraldehyde-3-phosphate glycolaldehyde (EC 2.2.1.1), encoded by TBhypo2152_CDS_1432.
- Sedoheptulose 1,7-bisphosphate ⇌ Glycerone-phosphate + D-Erythrose4-phosphate in the cytosol. Sedoheptulose 1,7-bisphosphate D-glyceraldehyde-3-phosphate-lyase (EC 4.1.2.-, 4.1.2.13), encoded by TBhypo2152_CDS_1740.

sedoheptulose bisphosphate bypass
- Sedoheptulose7-phosphate ⇌ Sedoheptulose 1,7-bisphosphate in the cytosol. ATP:Sedoheptulose 7-phosphate 1-phosphotransferase (EC 2.7.1.11), encoded by TBhypo2152_CDS_1474.

long-chain fatty acid activation
- ocdca → strcoa in the cytosol. fatty-acid--CoA ligase (octadecanoate) (EC 6.2.1.3), encoded by TBhypo2152_CDS_1287.
- Myristic acid → Myristoyl-CoA in the cytosol. fatty-acid--CoA ligase (tetradecanoate) (EC 6.2.1.3), encoded by TBhypo2152_CDS_1287.

superpathway of histidine, purine, and pyrimidine biosynthesis
- S-Dihydroorotate → Orotate in the cytosol. dihydoorotic acid dehydrogenase (quinone8) (EC 1.3.3.1, 1.3.5.2), encoded by TBhypo2152_CDS_1498 and TBhypo2152_CDS_1497.

Phenylalanine metabolism
- L-Phenylalanine ⇌ Phenylpyruvate in the cytosol. L-Phenylalanine:2-oxoglutarate aminotransferase (EC 2.6.1.1, 2.6.1.5, 2.6.1.57), encoded by TBhypo2152_CDS_1561 and unknown gene.

Thiamine metabolism
- Thiamine phosphate ⇌ TPP in the cytosol. ATP:thiamin-phosphate phosphotransferase (EC 2.7.4.16), encoded by TBhypo2152_CDS_1322.

enterobacterial common antigen biosynthesis
- UDP-N-acetylglucosamine + Undecaprenylphosphate ⇌ UMP + Undecaprenyl diphospho N-acetyl-glucosamine in the cytosol. UDP-N-acetylglucosamine:undecaprenylphosphate N-acetylglucosamine -1-phosphate transferase (EC 2.7.8.33), encoded by TBhypo2152_CDS_1656.